Path2Models BMID000000140623: Pantothenate and CoA biosynthesis
Organism: Ruegeria pomeroyi (strain ATCC 700808 / DSM 15171 / DSS-3)
22 reactions and 26 genes.
The model assigns no subsystems; reactions are grouped by the KEGG pathway of their KEGG reaction, so a group may be only a fragment of its pathway. Arrows are two-way because the pipeline did not curate directions.

1. 5,6-Dihydrouracil:NADP+ oxidoreductase, EC 1.3.1.1, 1.3.1.2
   H(+) + uracil + NADPH <=> NADP(+) + 5,6-dihydrouracil  (intracellular)
   Genes: SPO1777
   KEGG R00978

2. 5,6-Dihydrouracil amidohydrolase, EC 3.5.2.2
   H2O + 5,6-dihydrouracil <=> H(+) + N-carbamoyl-beta-alaninate  (intracellular)
   Genes: SPO1783
   KEGG R02269

3. N-Carbamoyl-beta-alanine amidohydrolase, EC 3.5.1.6
   2 H(+) + H2O + N-carbamoyl-beta-alaninate <=> CO(2) + beta-alanine zwitterion + NH4(+)  (intracellular)
   Genes: SPO1781
   KEGG R00905

4. (R)-Pantoate:beta-alanine ligase (AMP-forming), EC 6.3.2.1
   H(+) + diphosphate(3-) + AMP + (R)-pantothenate <=> beta-alanine zwitterion + ATP + (R)-pantoate  (intracellular)
   Genes: SPO0103
   KEGG R02473

5. Pantothenate amidohydrolase, EC 3.5.1.22
   H2O + (R)-pantothenate <=> beta-alanine zwitterion + (R)-pantoate  (intracellular)
   Genes: SPO0103
   KEGG R02474

6. (R)-Pantoate:NADP+ 2-oxidoreductase, EC 1.1.1.169
   H(+) + NADPH + 2-dehydropantoate <=> NADP(+) + (R)-pantoate  (intracellular)
   Genes: SPO0966 or SPO1601
   KEGG R02472

7. 2,3-Dihydroxy-3-methylbutanoate:NADP+ oxidoreductase (isomerizing), EC 1.1.1.86
   H(+) + 2-acetyllactate + NADPH <=> NADP(+) + 2,3-dihydroxy-3-methylbutanoate  (intracellular)
   Genes: SPO1366
   KEGG R03051, R04439

8. 2,3-Dihydroxy-3-methylbutanoate hydro-lyase, EC 4.2.1.9
   2,3-dihydroxy-3-methylbutanoate <=> H2O + 3-methyl-2-oxobutanoate  (intracellular)
   Genes: SPO2410 or SPO3314 or SPOA0332
   KEGG R01209, R04441

9. L-Valine:2-oxoglutarate aminotransferase, EC 2.6.1.42, 2.6.1.6
   3-methyl-2-oxobutanoate + L-glutamate <=> L-valine zwitterion + 2-oxoglutarate  (intracellular)
   Genes: SPO0253 or SPO0388 or SPOA0291 or SPO0390
   KEGG R01214

10. 5,10-Methylenetetrahydrofolate:3-methyl-2-oxobutanoate hydroxymethyltransferase, EC 2.1.2.11
   (6R)-5,10-methylenetetrahydrofolate + H2O + 3-methyl-2-oxobutanoate <=> (6S)-5,6,7,8-tetrahydrofolate + 2-dehydropantoate  (intracellular)
   Genes: SPO0102
   KEGG R01226

11. pyruvate:pyruvate acetaldehydetransferase (decarboxylating), EC 2.2.1.6, 4.1.3.18
   H(+) + 2 pyruvate <=> CO(2) + 2-acetyllactate  (intracellular)
   Genes: SPO2578 or SPO2579 or SPO2883 or SPO2885 or SPOA0065 or SPOA0418
   KEGG R00006, R00226

12. N-[(R)-4'-Phosphopantothenoyl]-L-cysteine carboxy-lyase, EC 4.1.1.36
   H(+) + N-[(R)-4-phosphonatopantothenoyl]-L-cysteinate <=> CO(2) + D-pantetheine 4'-phosphate  (intracellular)
   Genes: SPO0408
   KEGG R03269

13. ATP:pantothenate 4'-phosphotransferase, EC 2.7.1.33, 2.7.1.34
   H(+) + D-pantetheine 4'-phosphate + ADP <=> pantetheine + ATP  (intracellular)
   Genes: SPO2761
   KEGG R02971

14. ATP:pantetheine-4'-phosphate adenylyltransferase, EC 2.7.7.3
   H(+) + ATP + D-pantetheine 4'-phosphate <=> diphosphate(3-) + 3'-dephospho-CoA(2-)  (intracellular)
   Genes: SPO2200
   KEGG R03035

15. ATP:dephospho-CoA 3'-phosphotransferase, EC 2.7.1.24
   H(+) + CoA + ADP <=> ATP + 3'-dephospho-CoA(2-)  (intracellular)
   Genes: SPO3890
   KEGG R00130

16. Dephospho-CoA nucleotidohydrolase, EC 3.6.1.9
   H2O + 3'-dephospho-CoA(2-) <=> 2 H(+) + AMP + D-pantetheine 4'-phosphate  (intracellular)
   Genes: SPO2200
   KEGG R03036

17. (R)-4'-Phosphopantothenate:L-cysteine ligase, EC 6.3.2.5
   H(+) + diphosphate(3-) + AMP + N-[(R)-4-phosphonatopantothenoyl]-L-cysteinate <=> ATP + (R)-4'-phosphopantothenate + L-cysteine zwitterion  (intracellular)
   Genes: SPO0408
   KEGG R04230

18. (R)-4'-Phosphopantothenate:L-cysteine ligase, EC 6.3.2.5
   (R)-4'-phosphopantothenate + L-cysteine zwitterion + CTP(3-) <=> H(+) + diphosphate(3-) + CMP + N-[(R)-4-phosphonatopantothenoyl]-L-cysteinate  (intracellular)
   Genes: SPO0408
   KEGG R04231

19. ATP:pantothenate 4'-phosphotransferase, EC 2.7.1.33
   H(+) + N-[(R)-4-phosphonatopantothenoyl]-L-cysteinate + ADP <=> ATP + N-[(R)-pantothenoyl]-L-cysteinate  (intracellular)
   Genes: SPO2761
   KEGG R04391

20. ATP:pantothenate 4'-phosphotransferase, EC 2.7.1.33
   H(+) + (R)-4'-phosphopantothenate + ADP <=> ATP + (R)-pantothenate  (intracellular)
   Genes: SPO2761
   KEGG R03018

21. 5,6-Dihydrouracil:NAD+ oxidoreductase, EC 1.3.1.1
   H(+) + NADH(2-) + uracil <=> 5,6-dihydrouracil + NAD(+)  (intracellular)
   Genes: SPO1777
   KEGG R00977

22. CoA:apo-[acyl-carrier-protein] pantetheinephosphotransferase, EC 2.7.8.-, 2.7.8.7
   CoA + apo-[acyl-carrier protein] <=> adenosine 3',5'-bisphosphate + holo-[acyl-carrier protein]  (intracellular)
   Genes: SPO3200
   KEGG R01625

Genes: SPO1777, SPO1783, SPO1781, SPO0253, SPO0388, SPOA0291, SPO0390, SPO2410, SPO3314, SPOA0332, SPO2578, SPO2579, SPO2883, SPO2885, SPOA0065, SPOA0418, SPO0103, SPO3890, SPO3200, SPO2761, SPO0408, SPO0966, SPO1601, SPO0102, SPO1366, SPO2200